Path2Models BMID000000140206: Benzoxazinoid biosynthesis
Organism: Cytophaga hutchinsonii (strain ATCC 33406 / NCIMB 9469)
1 reaction and 3 genes.
The model assigns no subsystems; reactions are grouped by the KEGG pathway of their KEGG reaction, so a group may be only a fragment of its pathway. Arrows are two-way because the pipeline did not curate directions.

1. (1S,2R)-1-C-(indol-3-yl)glycerol 3-phosphate D-glyceraldehyde-3-phosphate-lyase, EC 4.1.2.8, 4.2.1.20
   indole + D-glyceraldehyde 3-phosphate <=> (1S,2R)-1-C-(indol-3-yl)glycerol 3-phosphate(2-)  (intracellular)
   Genes: CHU_3297 or MetaCyc_GJ83_3293_MONOMER or MetaCyc_GJ83_3294_MONOMER

Genes: CHU_3297, MetaCyc_GJ83_3293_MONOMER, MetaCyc_GJ83_3294_MONOMER